Sulfur cycle - Prosthecochloris sp. SCSIO W1103
KEGG pathway proi01320
Organism: Prosthecochloris sp. SCSIO W1103 (Prokaryotes > Bacteria > Chlorobiota > Prosthecochloris)
Derived from the reference map by orthology, which does not show that the pathway is active here.
Only part of this genome's gene assignments is listed here.
Class: Pathway map

[Dissimilatory sulfate reduction, sulfate => H2S (module M00596, partly present)]
(1) Sulfate => Adenylyl sulfate. ATP + Sulfate <=> Diphosphate + Adenylyl sulfate (R00529, EC 2.7.7.4). Catalysed by bifunctional enzyme CysN/CysC: cysN (OO005_02895); sulfate adenylyltransferase subunit 2: cysD (OO005_02890); sulfate adenylyltransferase: sat (OO005_03205).
(2) Adenylyl sulfate => Sulfite. AMP + Sulfite + FAD <=> Adenylyl sulfate + FADH2 (R08553, EC 1.8.99.2). Catalysed by adenylylsulfate reductase, subunit A: aprA (OO005_03215); adenylylsulfate reductase, subunit B: aprB (OO005_03210).
(3) Sulfite => Protein-trisulfide. Protein-trisulfide + NAD+ + 3 H2O <=> Protein dithiol + Sulfite + NADH + H+ (R00861, EC 1.8.1.22). Catalysed by dissimilatory sulfite reductase alpha subunit: dsrA (OO005_03115); dissimilatory sulfite reductase beta subunit: dsrB (OO005_03120); dissimilatory sulfite reductase flavoprotein subunit: OO005_03125.
(4) Protein-trisulfide => Hydrogen sulfide. Hydrogen sulfide + Protein dithiol + 2 p-Benzoquinone <=> Protein-trisulfide + 2 Hydroquinone (R13227, EC 1.8.5.10). Catalysed by [DsrC]-trisulfide reductase subunit M: dsrM (OO005_03155); [DsrC]-trisulfide reductase subunit J: dsrJ (OO005_03165); [DsrC]-trisulfide reductase subunit P: nrfD (OO005_03175).

[Further reactions]
* Adenylyl sulfate => 3'-Phosphoadenylyl sulfate. ATP + Adenylyl sulfate <=> ADP + 3'-Phosphoadenylyl sulfate (R00509, EC 2.7.1.25). Catalysed by adenylylsulfate kinase: cysC (OO005_02885); bifunctional enzyme CysN/CysC: cysN.
* Thiosulfate => Sulfate. Thiosulfate + 5 H2O + 8 Ferricytochrome c <=> 2 Sulfate + 8 Ferrocytochrome c + 10 H+ (R10151). Catalysed by L-cysteine S-thiosulfotransferase: soxA (OO005_05525); L-cysteine S-thiosulfotransferase: soxX (OO005_05510); S-sulfosulfanyl-L-cysteine sulfohydrolase: soxB (OO005_05535); sulfur-oxidizing protein SoxY: soxY (OO005_05515); sulfur-oxidizing protein SoxZ: soxZ (OO005_05520).
* Hydrogen sulfide => Sulfur. Hydrogen sulfide + 2 Ferricytochrome c <=> Sulfur + 2 Ferrocytochrome c + 2 H+ (R09499, EC 1.8.2.3). Catalysed by cytochrome subunit of sulfide dehydrogenase: OO005_00050.
* Hydrogen sulfide => L-Cysteine. O-Acetyl-L-serine + Hydrogen sulfide <=> L-Cysteine + Acetate (R00897, EC 2.5.1.47). Catalysed by cysteine synthase: cysK (OO005_01765), OO005_03810, cysK (OO005_09030).

[Modules complete in this genome]
* Cysteine biosynthesis, serine => cysteine (M00021)
* Sulfur oxidation, SOX system, thiosulfate => sulfate (M00595)
